combinedModel (diCenzo-Lab/011_2023_Soybean_FBA): Reactions with no subsystem (part 3 of 10)
Organism: an organism or community that the file does not name
1476 reactions and 5198 genes.

247. Leave R 5-METHYLTHIORIBOSE-KINASE-RXN c
   Leave_MNXM1592 + Leave_MNXM3 -> Leave_MNXM1 + Leave_MNXM407 + Leave_MNXM7  (cytosol)
   Genes: Leave_GN7V-45356 or Leave_GN7V-53703 or Leave_GN7V-55632

248. Leave R TRYPTOPHAN--TRNA-LIGASE-RXN c
   Leave_MNXM1 + Leave_MNXM3 + Leave_MNXM90755 + Leave_MNXM94 -> Leave_MNXM11 + Leave_MNXM14 + Leave_MNXM167418  (cytosol)
   Genes: Leave_GN7V-42404 or Leave_GN7V-49182 or Leave_GN7V-56499 or Leave_GN7V-58448

249. Leave R UDP-GLUCURONATE-DECARBOXYLASE-RXN c
   Leave_MNXM1 + Leave_MNXM87 -> Leave_MNXM13 + Leave_MNXM284  (cytosol)
   Genes: Leave_GN7V-40664 or Leave_GN7V-44636 or Leave_GN7V-45271 or Leave_GN7V-45376 or Leave_GN7V-46065 or Leave_GN7V-46578 or Leave_GN7V-48249 or Leave_GN7V-49980 or Leave_GN7V-50932 or Leave_GN7V-51211 or Leave_GN7V-51216 or Leave_GN7V-51441 or Leave_GN7V-54157 or Leave_GN7V-56714 or Leave_GN7V-57525 or Leave_GN7V-57905 or Leave_GN7V-60780 or Leave_GN7V-61490 or Leave_GN7V-62779 or Leave_GN7V-63285 or Leave_GN7V-63500 or Leave_GN7V-64043

250. Leave R UREIDOGLYCOLATE-HYDROLASE-RXN c
   2 Leave_MNXM1 + Leave_MNXM2 + Leave_MNXM490 -> Leave_MNXM13 + 2 Leave_MNXM15 + Leave_MNXM69  (cytosol)
   Genes: Leave_GN7V-43624 or Leave_GN7V-47325 or Leave_GN7V-60603

251. Leave UREIDOGLYCOLATE-LYASE-RXN c
   Leave_MNXM490 <-> Leave_MNXM117 + Leave_MNXM69  (cytosol)

252. Leave R VALINE--TRNA-LIGASE-RXN c
   Leave_MNXM199 + Leave_MNXM1 + Leave_MNXM3 + Leave_MNXM90885 -> Leave_MNXM11 + Leave_MNXM14 + Leave_MNXM167419  (cytosol)
   Genes: Leave_GN7V-65895 or Leave_GN7V-52063 or Leave_GN7V-53764 or Leave_GN7V-54596 or Leave_GN7V-59146 or Leave_GN7V-61830

253. TSR_PROTON
   0.75 Leave_MNXM1 + 0.25 Leave_MNXM3 + 0.25 Root_MNXM3 -> 0.25 Leave_MNXM7 + 0.25 Leave_MNXM9 + 1.25 Root_MNXM1 + 0.25 Root_MNXM7 + 0.25 Root_MNXM9  (cytosol)

254. Leave R CMPKI-RXN c
   Leave_MNXM31 + Leave_MNXM3 <-> Leave_MNXM220 + Leave_MNXM7  (cytosol)
   Genes: Leave_GN7V-54701 or Leave_GN7V-57850

255. Leave R DADPKIN-RXN c
   Leave_MNXM374 + Leave_MNXM3 <-> Leave_MNXM286 + Leave_MNXM7  (cytosol)
   Genes: Leave_GN7V-45814 or Leave_GN7V-63860

256. Leave R DCDPKIN-RXN c
   Leave_MNXM3 + Leave_MNXM411 <-> Leave_MNXM360 + Leave_MNXM7  (cytosol)
   Genes: Leave_GN7V-45814 or Leave_GN7V-63860

257. Leave R DGDPKIN-RXN c
   Leave_MNXM3 + Leave_MNXM436 <-> Leave_MNXM344 + Leave_MNXM7  (cytosol)
   Genes: Leave_GN7V-45814 or Leave_GN7V-63860

258. Leave R DTDPKIN-RXN c
   Leave_MNXM152 + Leave_MNXM3 <-> Leave_MNXM394 + Leave_MNXM7  (cytosol)
   Genes: Leave_GN7V-45814 or Leave_GN7V-63860

259. Leave R DTMPKI-RXN c
   Leave_MNXM257 + Leave_MNXM3 <-> Leave_MNXM152 + Leave_MNXM7  (cytosol)
   Genes: Leave_GN7V-55791

260. Leave R PHOSGLYPHOS-RXN c
   Leave_MNXM126 + Leave_MNXM3 <-> Leave_MNXM261 + Leave_MNXM7  (cytosol)
   Genes: Leave_GN7V-41144 or Leave_GN7V-48188 or Leave_GN7V-48876 or Leave_GN7V-51855 or Leave_GN7V-54103 or Leave_GN7V-62886

261. Leave R RXN-10862 c
   Leave_MNXM2 + Leave_MNXM7 -> Leave_MNXM14 + Leave_MNXM1 + Leave_MNXM9  (cytosol)
   Genes: Leave_GN7V-45860 or Leave_GN7V-61299 or Leave_GN7V-61016 or Leave_GN7V-63180 or Leave_GN7V-52817 or Leave_GN7V-43746 or Leave_GN7V-52917

262. Leave R RXNQT-4141 c
   Leave_MNXM1425 + Leave_MNXM9 -> Leave_MNXM1 + Leave_MNXM30 + Leave_MNXM7476  (cytosol)
   Genes: Leave_GN7V-42813 or Leave_GN7V-53190 or Leave_GN7V-53871 or Leave_GN7V-60188

263. Leave R RXNQT-4142 c
   Leave_MNXM2 + Leave_MNXM7476 -> Leave_MNXM4637 + Leave_MNXM9  (cytosol)
   Genes: Leave_GN7V-62723 or Leave_GN7V-47104 or Leave_GN7V-55181 or Leave_GN7V-60803 or Leave_GN7V-41122

264. Leave R RXN-1884 c
   Leave_MNXM4637 + Leave_MNXM8 -> Leave_MNXM1085 + Leave_MNXM10 + Leave_MNXM1  (cytosol)
   Genes: Leave_GN7V-55812 or Leave_GN7V-60351

265. Leave R RXN-7913 c
   Leave_MNXM266 + Leave_MNXM3 <-> Leave_MNXM411 + Leave_MNXM7  (cytosol)
   Genes: Leave_GN7V-54701 or Leave_GN7V-57850

266. TRS_PROTON
   0.25 Leave_MNXM3 + 0.75 Root_MNXM1 + 0.25 Root_MNXM3 -> 1.25 Leave_MNXM1 + 0.25 Leave_MNXM7 + 0.25 Leave_MNXM9 + 0.25 Root_MNXM7 + 0.25 Root_MNXM9  (cytosol)

267. Root R ADPREDUCT-RXN c
   Root_MNXM148 + Root_MNXM2 + Root_MNXM374 <-> Root_MNXM7 + Root_MNXM96993  (cytosol)

268. Root R CDPKIN-RXN c
   Root_MNXM220 + Root_MNXM3 <-> Root_MNXM63 + Root_MNXM7  (cytosol)
   Genes: Root_GN7V-52215 or Root_GN7V-45814 or Root_GN7V-63860 or Root_GN7V-56959

269. Root R P-PANTOCYSLIG-RXN c
   Root_MNXM415 + Root_MNXM55 + Root_MNXM63 -> Root_MNXM11 + Root_MNXM1 + Root_MNXM31 + Root_MNXM483  (cytosol)
   Genes: Root_GN7V-48857 or Root_GN7V-62868

270. Root R 2.7.1.90-RXN c
   Root_MNXM11 + Root_MNXM89621 <-> Root_MNXM1 + Root_MNXM90006 + Root_MNXM9  (cytosol)
   Genes: Root_GN7V-41729 or Root_GN7V-42592 or Root_GN7V-43959 or Root_GN7V-44369 or Root_GN7V-51164 or Root_GN7V-52282 or Root_GN7V-52417 or Root_GN7V-52437 or Root_GN7V-54647 or Root_GN7V-55758 or Root_GN7V-55937 or Root_GN7V-63268

271. Root R 1.1.1.271-RXN c
   Root_MNXM1 + Root_MNXM516 + Root_MNXM6 -> Root_MNXM193 + Root_MNXM5  (cytosol)
   Genes: Root_GN7V-59843 or Root_GN7V-61539

272. Root R 1.2.1.9-RXN c
   Root_MNXM2 + Root_MNXM5 + Root_MNXM74 -> Root_MNXM126 + 2 Root_MNXM1 + Root_MNXM6  (cytosol)
   Genes: Root_GN7V-40845 or Root_GN7V-59457 or Root_GN7V-59982

273. Root R 3-PHOSPHOGLYCERATE-PHOSPHATASE-RXN c
   Root_MNXM126 + Root_MNXM2 -> Root_MNXM189 + Root_MNXM9  (cytosol)
   Genes: Root_GN7V-42958

274. TRS_Pi
   0.25 Leave_MNXM3 + 0.25 Root_MNXM3 + 0.75 Root_MNXM9 -> 0.25 Leave_MNXM1 + 0.25 Leave_MNXM7 + 1.25 Leave_MNXM9 + 0.25 Root_MNXM1 + 0.25 Root_MNXM7  (cytosol)

275. Root R 1.1.1.34-RXN c
   Root_MNXM197 + 2 Root_MNXM1 + 2 Root_MNXM6 -> Root_MNXM12 + Root_MNXM333 + 2 Root_MNXM5  (cytosol)
   Genes: Root_GN7V-40990 or Root_GN7V-42086 or Root_GN7V-42849 or Root_GN7V-46487 or Root_GN7V-48396 or Root_GN7V-55421 or Root_GN7V-56510 or Root_GN7V-57328

276. Root R 4-COUMARATE--COA-LIGASE-RXN c
   Root_MNXM12 + Root_MNXM3 + Root_MNXM505 -> Root_MNXM11 + Root_MNXM14 + Root_MNXM264  (cytosol)
   Genes: Root_GN7V-64294 or Root_GN7V-64041 or Root_GN7V-55874 or Root_GN7V-56289 or Root_GN7V-44532 or Root_GN7V-62463 or Root_GN7V-42736 or Root_GN7V-47330 or Root_GN7V-44586 or Root_GN7V-54983 or Root_GN7V-47573 or Root_GN7V-46125 or Root_GN7V-52216 or Root_GN7V-50622 or Root_GN7V-55463 or Root_GN7V-50616 or Root_GN7V-50615 or Root_GN7V-62128 or Root_GN7V-42917 or Root_GN7V-42246 or Root_GN7V-41835 or Root_GN7V-53578 or Root_GN7V-53269 or Root_GN7V-59036 or Root_GN7V-54556 or Root_GN7V-64859

277. Root R GLUC1PURIDYLTRANS-RXN c
   Root_MNXM121 + Root_MNXM1 + Root_MNXM89588 <-> Root_MNXM11 + Root_MNXM722710  (cytosol)
   Genes: Root_GN7V-64723 or Root_GN7V-65436 or Root_GN7V-65589 or Root_GN7V-65596 or Root_GN7V-66439 or Root_GN7V-40817 or Root_GN7V-45228 or Root_GN7V-45456 or Root_GN7V-47282 or Root_GN7V-49374 or Root_GN7V-50179 or Root_GN7V-58655 or Root_GN7V-58921 or Root_GN7V-61156

278. Root R HYPOXANPRIBOSYLTRAN-RXN c
   Root_MNXM11 + Root_MNXM125 -> Root_MNXM213 + Root_MNXM91  (cytosol)
   Genes: Root_GN7V-46076 or Root_GN7V-51207

279. Root R RXN-7682 c
   Root_MNXM213 + Root_MNXM2 + Root_MNXM8 -> Root_MNXM10 + Root_MNXM174 + Root_MNXM1  (cytosol)
   Genes: Root_GN7V-50741 or Root_GN7V-55842

280. Root R 1.5.1.20-RXN c
   Root_MNXM10 + Root_MNXM183 + Root_MNXM1 -> Root_MNXM318 + Root_MNXM8  (cytosol)
   Genes: Root_GN7V-52161 or Root_GN7V-63761

281. Root R 1.1.1.255-RXN c
   Root_MNXM615 + Root_MNXM8 -> Root_MNXM10 + Root_MNXM1 + Root_MNXM2097  (cytosol)

282. Root R GAPOXNPHOSPHN-RXN c
   Root_MNXM74 + Root_MNXM8 + Root_MNXM9 <-> Root_MNXM10 + Root_MNXM1 + Root_MNXM261  (cytosol)
   Genes: Root_GN7V-46171 or Root_GN7V-44444 or Root_GN7V-54075 or Root_GN7V-57445 or Root_GN7V-53553 or Root_GN7V-66521 or Root_GN7V-45370 or Root_GN7V-47655 or Root_GN7V-49632 or Root_GN7V-51082 or Root_GN7V-51273 or Root_GN7V-56340 or Root_GN7V-58526 or Root_GN7V-58711 or Root_GN7V-59014 or Root_GN7V-60975

283. Root R PYRROLINECARBREDUCT-RXN-NAD c
   Root_MNXM10 + Root_MNXM1617 + 2 Root_MNXM1 -> Root_MNXM114 + Root_MNXM8  (cytosol)
   Genes: Root_GN7V-47126 or Root_GN7V-56268

284. Root R PROLINE--TRNA-LIGASE-RXN c
   Root_MNXM114 + Root_MNXM1 + Root_MNXM3 + Root_MNXM90667 -> Root_MNXM11 + Root_MNXM14 + Root_MNXM167416  (cytosol)
   Genes: Root_GN7V-65681 or Root_GN7V-66667 or Root_GN7V-66917 or Root_GN7V-40866 or Root_GN7V-42689 or Root_GN7V-48222 or Root_GN7V-48878 or Root_GN7V-62121

285. Root R INORGPYROPHOSPHAT-RXN c
   Root_MNXM11 + Root_MNXM2 -> Root_MNXM1 + 2 Root_MNXM9  (cytosol)
   Genes: Root_GN7V-46444 or Root_GN7V-49466 or Root_GN7V-46090 or Root_GN7V-64113 or Root_GN7V-62885 or Root_GN7V-45335 or Root_GN7V-56475 or Root_GN7V-59272 or Root_GN7V-47792 or Root_GN7V-47565 or Root_GN7V-47076 or Root_GN7V-53102 or Root_GN7V-53619 or Root_GN7V-65081 or Root_GN7V-65632 or Root_GN7V-66359 or Root_GN7V-41666 or Root_GN7V-42119 or Root_GN7V-43763 or Root_GN7V-45923 or Root_GN7V-49114 or Root_GN7V-49735 or Root_GN7V-50412 or Root_GN7V-51924 or Root_GN7V-52041 or Root_GN7V-52653 or Root_GN7V-52861 or Root_GN7V-54500 or Root_GN7V-55259 or Root_GN7V-55782 or Root_GN7V-56148 or Root_GN7V-56190 or Root_GN7V-56434 or Root_GN7V-58080 or Root_GN7V-59401 or Root_GN7V-59535 or Root_GN7V-60217 or Root_GN7V-60448 or Root_GN7V-60665 or Root_GN7V-61407 or Root_GN7V-63272 or Root_GN7V-64459

286. Root R 1.14.13.36-RXN c
   Root_MNXM1 + Root_MNXM2870 + Root_MNXM4 + Root_MNXM6 -> Root_MNXM1546 + Root_MNXM2 + Root_MNXM5  (cytosol)
   Genes: Root_GN7V-41511

287. Root R RXN-2622 c
   Root_MNXM12 + Root_MNXM1546 -> Root_MNXM443 + Root_MNXM474  (cytosol)
   Genes: Root_GN7V-64351 or Root_GN7V-53575 or Root_GN7V-64695 or Root_GN7V-65366 or Root_GN7V-65445 or Root_GN7V-65910

288. Root R CAFFEOYL-COA-O-METHYLTRANSFERASE-RXN c
   Root_MNXM16 + Root_MNXM443 -> Root_MNXM19 + Root_MNXM1 + Root_MNXM406  (cytosol)
   Genes: Root_GN7V-62489 or Root_GN7V-66006 or Root_GN7V-43417 or Root_GN7V-44088 or Root_GN7V-49716 or Root_GN7V-55094 or Root_GN7V-55471 or Root_GN7V-56146 or Root_GN7V-56670 or Root_GN7V-58831 or Root_GN7V-60969 or Root_GN7V-61761 or Root_GN7V-62361 or Root_GN7V-63765

289. Root R ADENOSYLHOMOCYSTEINASE-RXN c
   Root_MNXM19 + Root_MNXM2 -> Root_MNXM123 + Root_MNXM212  (cytosol)
   Genes: Root_GN7V-42379 or Root_GN7V-46403 or Root_GN7V-58820 or Root_GN7V-62324

290. Root R ADENOSINE-KINASE-RXN c
   Root_MNXM212 + Root_MNXM3 -> Root_MNXM14 + Root_MNXM1 + Root_MNXM7  (cytosol)
   Genes: Root_GN7V-66442 or Root_GN7V-49849 or Root_GN7V-51287 or Root_GN7V-51617 or Root_GN7V-52350 or Root_GN7V-53943

291. Root R ADENYL-KIN-RXN c
   Root_MNXM14 + Root_MNXM3 -> 2 Root_MNXM7  (cytosol)
   Genes: Root_GN7V-66511 or Root_GN7V-42186 or Root_GN7V-42576 or Root_GN7V-43034 or Root_GN7V-43101 or Root_GN7V-43222 or Root_GN7V-45076 or Root_GN7V-46322 or Root_GN7V-46627 or Root_GN7V-47378 or Root_GN7V-47649 or Root_GN7V-47889 or Root_GN7V-56104 or Root_GN7V-58443 or Root_GN7V-58456 or Root_GN7V-60018 or Root_GN7V-62314 or Root_GN7V-63430 or Root_GN7V-63706 or Root_GN7V-64152

292. Root R DADPKIN-RXN c
   Root_MNXM374 + Root_MNXM3 <-> Root_MNXM286 + Root_MNXM7  (cytosol)
   Genes: Root_GN7V-45814 or Root_GN7V-63860

293. Root R BiomassRoot
   36.5521 Root_MNXM105 + 24.8148 Root_MNXM108 + 25.4945 Root_MNXM10916 + 9.98991 Root_MNXM114 + 73.1291 Root_MNXM118 + 1.89973 Root_MNXM121 + 29.7473 Root_MNXM127 + 25.756 Root_MNXM131 + 20.3366 Root_MNXM140 + 224.364 Root_MNXM1425 + 40.5179 Root_MNXM142 + 681.77 Root_MNXM1542 + 48.6961 Root_MNXM162942 + 47.9047 Root_MNXM162943 + 23.9382 Root_MNXM162944 + 0.243643 Root_MNXM163775 + 28.3815 Root_MNXM164670 + 120.018 Root_MNXM164671 + 26.9478 Root_MNXM16648 + 10.92 Root_MNXM16649 + 16.0322 Root_MNXM16655 + 36.5117 Root_MNXM167414 + 36.7461 Root_MNXM167416 + 29.8354 Root_MNXM167417 + 0.188491 Root_MNXM167418 + 37.0417 Root_MNXM167419 + 4.43973 Root_MNXM167 + 51.9526 Root_MNXM192 + 12.4967 Root_MNXM199 + 8.06783 Root_MNXM231 + 30.3845 Root_MNXM236 + 5.95322 Root_MNXM25 + 1066.36 Root_MNXM284 + 45.9482 Root_MNXM2865 + 10.2585 Root_MNXM286 + 18.2 Root_MNXM293 + 33.4682 Root_MNXM2944 + 6.15095 Root_MNXM29 + 2227.82 Root_MNXM2 + 29.7473 Root_MNXM306 + 142.759 Root_MNXM32 + 6.28749 Root_MNXM344 + 6.28749 Root_MNXM360 + 102.342 Root_MNXM390 + 10.2585 Root_MNXM394 + 1.89973 Root_MNXM3 + 45.6342 Root_MNXM42 + 1492.16 Root_MNXM4897 + 1.89973 Root_MNXM51 + 50.4591 Root_MNXM53 + 41.7734 Root_MNXM55 + 3.45466 Root_MNXM61 + 250.408 Root_MNXM655 + 152.149 Root_MNXM722712 + 38.0022 Root_MNXM722719 + 21.3099 Root_MNXM76 + 6.71812 Root_MNXM78 + 60.3337 Root_MNXM82 + 36.2519 Root_MNXM8390 + 354.311 Root_MNXM880 + 82.6808 Root_MNXM89557 + 35.0128 Root_MNXM89803 + 1.88307 Root_MNXM90012 + 75.8243 Root_MNXM93 + 3.976 Root_MNXM97 + 120.057 Root_MNXM98 + 23.6161 Root_UDP-GLUCOSE -> Root_BiomassRoot + 10.92 Root_MET-tRNAs + 40.691 Root_MNXM11 + 1.88307 Root_MNXM162355 + 1340.38 Root_MNXM17 + 1009.88 Root_MNXM1 + 284.697 Root_MNXM30 + 0.899732 Root_MNXM63 + 25.4945 Root_MNXM71 + 48.6961 Root_MNXM89576 + 47.9047 Root_MNXM90340 + 0.243643 Root_MNXM90665 + 36.7461 Root_MNXM90667 + 16.0322 Root_MNXM90668 + 36.5117 Root_MNXM90752 + 23.9382 Root_MNXM90753 + 0.188491 Root_MNXM90755 + 26.9478 Root_MNXM90879 + 36.2519 Root_MNXM90880 + 120.018 Root_MNXM90881 + 29.8354 Root_MNXM90883 + 37.0417 Root_MNXM90885 + 28.3815 Root_MNXM90886 + 35.0128 Root_MNXM91028  (cytosol)

294. Root R METHIONINE--TRNA-LIGASE-RXN c
   Root_MET-tRNAs + Root_MNXM1 + Root_MNXM3 + Root_MNXM61 -> Root_MNXM11 + Root_MNXM14 + Root_MNXM16649  (cytosol)
   Genes: Root_GN7V-44635 or Root_GN7V-55823 or Root_GN7V-43044 or Root_GN7V-55328 or Root_GN7V-57675 or Root_GN7V-61768 or Root_GN7V-63746

295. Root R AMP-DEAMINASE-RXN c
   Root_MNXM14 + Root_MNXM1 + Root_MNXM2 -> Root_MNXM125 + Root_MNXM15  (cytosol)
   Genes: Root_GN7V-42770 or Root_GN7V-43779 or Root_GN7V-50643 or Root_GN7V-56224 or Root_GN7V-56329 or Root_GN7V-59325 or Root_GN7V-60614

296. Root R IMP-DEHYDROG-RXN c
   Root_MNXM125 + Root_MNXM2 + Root_MNXM8 -> Root_MNXM10 + Root_MNXM1 + Root_MNXM298  (cytosol)
   Genes: Root_GN7V-49813 or Root_GN7V-59130

297. Root R RXN-10745-NAD c
   Root_MNXM10 + Root_MNXM1 + Root_MNXM4 -> Root_MNXM22 + Root_MNXM8  (cytosol)
   Genes: Root_GN7V-65412 or Root_GN7V-40491 or Root_GN7V-41966 or Root_GN7V-45885 or Root_GN7V-48192 or Root_GN7V-49317 or Root_GN7V-50188 or Root_GN7V-50569 or Root_GN7V-50851 or Root_GN7V-51779 or Root_GN7V-52398 or Root_GN7V-54261 or Root_GN7V-56857 or Root_GN7V-57414 or Root_GN7V-60306 or Root_GN7V-60887 or Root_GN7V-62266 or Root_GN7V-62557

298. Root R RXN-12440 c
   Root_MNXM129 + Root_MNXM1 + Root_MNXM22 -> Root_MNXM250 + 2 Root_MNXM2  (cytosol)
   Genes: Root_GN7V-51371 or Root_GN7V-66646 or Root_GN7V-67004 or Root_GN7V-66229 or Root_GN7V-64993 or Root_GN7V-57833 or Root_GN7V-51428 or Root_GN7V-51969 or Root_GN7V-41889 or Root_GN7V-53242 or Root_GN7V-46867 or Root_GN7V-66899 or Root_GN7V-61834 or Root_GN7V-41364 or Root_GN7V-44035 or Root_GN7V-59729 or Root_GN7V-63811 or Root_GN7V-56637

299. Root R 1.8.5.1-RXN c
   Root_MNXM250 + 2 Root_MNXM57 -> Root_MNXM129 + Root_MNXM151 + Root_MNXM1  (cytosol)
   Genes: Root_GN7V-48942 or Root_GN7V-52337 or Root_GN7V-63623 or Root_GN7V-64803 or Root_GN7V-65178 or Root_GN7V-65483 or Root_GN7V-65850 or Root_GN7V-65899 or Root_GN7V-66048 or Root_GN7V-66098 or Root_GN7V-66117 or Root_GN7V-66372 or Root_GN7V-66404 or Root_GN7V-66953 or Root_GN7V-67173 or Root_GN7V-63573

300. Root R RXN-15598 c
   Root_IRON(III) + Root_MNXM129 -> Root_IRON(II) + Root_MNXM1844  (cytosol)
   Genes: Root_GN7V-64707 or Root_GN7V-64928 or Root_GN7V-65229 or Root_GN7V-65497 or Root_GN7V-65854 or Root_GN7V-65857 or Root_GN7V-66020 or Root_GN7V-66801 or Root_GN7V-67016 or Root_GN7V-67167 or Root_GN7V-67188

301. Root R RXN-12541 c
   2 Root_IRON(II) + 2 Root_MNXM4 -> 2 Root_IRON(III) + 2 Root_MNXM330  (cytosol)

302. Root R SUPEROX-DISMUT-RXN c
   2 Root_MNXM1 + 2 Root_MNXM330 -> Root_MNXM22 + Root_MNXM4  (cytosol)
   Genes: Root_GN7V-44609 or Root_GN7V-45494 or Root_GN7V-46596 or Root_GN7V-47450 or Root_GN7V-48220 or Root_GN7V-53680 or Root_GN7V-56310 or Root_GN7V-56419 or Root_GN7V-58175 or Root_GN7V-59212 or Root_GN7V-60028 or Root_GN7V-60793 or Root_GN7V-63353

303. Root R RXN-3521 c
   2 Root_MNXM129 + 2 Root_MNXM1 + Root_MNXM22 -> 2 Root_MNXM1844 + 2 Root_MNXM2  (cytosol)
   Genes: Root_GN7V-64993 or Root_GN7V-66229 or Root_GN7V-66646 or Root_GN7V-66899 or Root_GN7V-67004 or Root_GN7V-41364 or Root_GN7V-41889 or Root_GN7V-44035 or Root_GN7V-46867 or Root_GN7V-51371 or Root_GN7V-51428 or Root_GN7V-51969 or Root_GN7V-53242 or Root_GN7V-56637 or Root_GN7V-57833 or Root_GN7V-59729 or Root_GN7V-61834 or Root_GN7V-63811

304. Root R RXN-3522 c
   2 Root_MNXM1844 + Root_MNXM6 -> 2 Root_MNXM129 + Root_MNXM1 + Root_MNXM5  (cytosol)
   Genes: Root_GN7V-44811 or Root_GN7V-50498

305. Root R RXN-3541 c
   4 Root_MNXM129 + 4 Root_MNXM1 + Root_MNXM4 -> 4 Root_MNXM1844 + 2 Root_MNXM2  (cytosol)
   Genes: Root_GN7V-57447 or Root_GN7V-64865 or Root_GN7V-65132 or Root_GN7V-65763 or Root_GN7V-67081 or Root_GN7V-41165 or Root_GN7V-43327 or Root_GN7V-44413 or Root_GN7V-44943 or Root_GN7V-46078 or Root_GN7V-46284 or Root_GN7V-46719 or Root_GN7V-46888 or Root_GN7V-47961 or Root_GN7V-48323 or Root_GN7V-50015 or Root_GN7V-50126 or Root_GN7V-50339 or Root_GN7V-50827 or Root_GN7V-51494 or Root_GN7V-54886 or Root_GN7V-56941 or Root_GN7V-57451 or Root_GN7V-58255 or Root_GN7V-58366 or Root_GN7V-58802 or Root_GN7V-59112 or Root_GN7V-59662 or Root_GN7V-60330 or Root_GN7V-61726 or Root_GN7V-62304

306. TRS_WATER
   Root_MNXM2 -> Leave_MNXM2  (cytosol)

307. Leave R MYO-INOSITOL-1OR-4-MONOPHOSPHATASE-RXN c
   Leave_MNXM2 + Leave_MNXM540 -> Leave_MNXM127 + Leave_MNXM9  (cytosol)
   Genes: Leave_GN7V-62723 or Leave_GN7V-47104 or Leave_GN7V-55181 or Leave_GN7V-60803 or Leave_GN7V-41122 or Leave_GN7V-57272

308. Leave R NADPYROPHOSPHAT-RXN c
   Leave_MNXM2 + Leave_MNXM8 -> Leave_MNXM14 + 2 Leave_MNXM1 + Leave_MNXM355  (cytosol)
   Genes: Leave_GN7V-43267 or Leave_GN7V-64801 or Leave_GN7V-65185 or Leave_GN7V-65201 or Leave_GN7V-66322 or Leave_GN7V-66737 or Leave_GN7V-66864 or Leave_GN7V-66881 or Leave_GN7V-66905 or Leave_GN7V-41469 or Leave_GN7V-42032 or Leave_GN7V-42049 or Leave_GN7V-42526 or Leave_GN7V-42929 or Leave_GN7V-43389 or Leave_GN7V-44283 or Leave_GN7V-44671 or Leave_GN7V-44698 or Leave_GN7V-48534 or Leave_GN7V-49658 or Leave_GN7V-49923 or Leave_GN7V-51401 or Leave_GN7V-51997 or Leave_GN7V-53226 or Leave_GN7V-53947 or Leave_GN7V-55222 or Leave_GN7V-55516 or Leave_GN7V-55631 or Leave_GN7V-55724 or Leave_GN7V-55761 or Leave_GN7V-56122 or Leave_GN7V-56133 or Leave_GN7V-57343 or Leave_GN7V-57560 or Leave_GN7V-58090 or Leave_GN7V-58403 or Leave_GN7V-59684 or Leave_GN7V-60786 or Leave_GN7V-60814 or Leave_GN7V-62248

309. Leave R PHOSPHOENOLPYRUVATE-PHOSPHATASE-RXN c
   Leave_MNXM2 + Leave_MNXM73 -> Leave_MNXM23 + Leave_MNXM9  (cytosol)
   Genes: Leave_GN7V-49321 or Leave_GN7V-43544 or Leave_GN7V-42958 or Leave_GN7V-42150 or Leave_GN7V-46716 or Leave_GN7V-58640

310. Leave R RXN-13072 c
   Leave_MNXM2 + Leave_MNXM575 -> Leave_MNXM15 + Leave_MNXM20  (cytosol)

311. Leave R 2-AMINOADIPATE-AMINOTRANSFERASE-RXN c
   Leave_MNXM20 + Leave_MNXM268 -> Leave_MNXM263 + Leave_MNXM89557  (cytosol)

312. Leave R RXN-14220 c
   Leave_MNXM2 + Leave_MNXM572 -> Leave_MNXM1 + Leave_MNXM234 + Leave_MNXM9  (cytosol)

313. Leave R RXN-14455 c
   Leave_MNXM2 + Leave_MNXM3 -> Leave_MNXM1 + Leave_MNXM7 + Leave_MNXM9  (cytosol)
   Genes: Leave_GN7V-64328 or Leave_GN7V-63763 or Leave_GN7V-59912 or Leave_GN7V-41546 or Leave_GN7V-57903 or Leave_GN7V-59410 or Leave_GN7V-43329 or Leave_GN7V-44929 or Leave_GN7V-43906 or Leave_GN7V-57721 or Leave_GN7V-48088

314. Leave R RXN-1461 c
   Leave_MNXM167 + Leave_MNXM2 -> Leave_MNXM1542 + Leave_MNXM99  (cytosol)
   Genes: Leave_GN7V-64654 or Leave_GN7V-64800 or Leave_GN7V-65382 or Leave_GN7V-65484 or Leave_GN7V-65620 or Leave_GN7V-65687 or Leave_GN7V-66198 or Leave_GN7V-66205 or Leave_GN7V-66635 or Leave_GN7V-66689

315. Leave R FRUCTOKINASE-RXN c
   Leave_MNXM1542 + Leave_MNXM3 -> Leave_MNXM1 + Leave_MNXM7 + Leave_MNXM89621  (cytosol)
   Genes: Leave_GN7V-43253 or Leave_GN7V-57088 or Leave_GN7V-49822 or Leave_GN7V-41644 or Leave_GN7V-48590 or Leave_GN7V-64116 or Leave_GN7V-49301 or Leave_GN7V-53562 or Leave_GN7V-41806 or Leave_GN7V-42255 or Leave_GN7V-52535 or Leave_GN7V-65154 or Leave_GN7V-66647 or Leave_GN7V-42008 or Leave_GN7V-42034 or Leave_GN7V-43016 or Leave_GN7V-44554 or Leave_GN7V-44804 or Leave_GN7V-46338 or Leave_GN7V-48779 or Leave_GN7V-51426 or Leave_GN7V-54580 or Leave_GN7V-55152 or Leave_GN7V-56351 or Leave_GN7V-56680 or Leave_GN7V-56901 or Leave_GN7V-57910 or Leave_GN7V-57998 or Leave_GN7V-59246 or Leave_GN7V-62134 or Leave_GN7V-63455

316. Leave R MANNPISOM-RXN c
   Leave_MNXM90447 <-> Leave_MNXM89621  (cytosol)
   Genes: Leave_GN7V-44271 or Leave_GN7V-50314 or Leave_GN7V-50721 or Leave_GN7V-62188

317. Leave R PGLUCISOM-RXN c
   Leave_MNXM508 <-> Leave_MNXM89621  (cytosol)
   Genes: Leave_GN7V-56508 or Leave_GN7V-49500 or Leave_GN7V-43227 or Leave_GN7V-59974 or Leave_GN7V-47550

318. Leave R SUCROSE-PHOSPHATE-SYNTHASE-RXN c
   Leave_MNXM722710 + Leave_MNXM89621 -> Leave_MNXM1004 + Leave_MNXM17 + Leave_MNXM1  (cytosol)
   Genes: Leave_GN7V-41025 or Leave_GN7V-49679 or Leave_GN7V-51859 or Leave_GN7V-55512 or Leave_GN7V-56420 or Leave_GN7V-58914 or Leave_GN7V-60332

319. Leave R SUCROSE-PHOSPHATASE-RXN c
   Leave_MNXM1004 + Leave_MNXM2 -> Leave_MNXM167 + Leave_MNXM9  (cytosol)
   Genes: Leave_GN7V-42351 or Leave_GN7V-49921 or Leave_GN7V-57854

320. TSR_SUCROSE
   Leave_MNXM167 + 0.25 Leave_MNXM3 + 0.25 Root_MNXM3 -> 0.25 Leave_MNXM1 + 0.25 Leave_MNXM7 + 0.25 Leave_MNXM9 + Root_MNXM167 + 0.25 Root_MNXM1 + 0.25 Root_MNXM7 + 0.25 Root_MNXM9  (cytosol)

321. Root R 2.4.1.82-RXN c
   Root_MNXM167 + Root_MNXM878 -> Root_MNXM127 + Root_MNXM621  (cytosol)
   Genes: Root_GN7V-44713 or Root_GN7V-56735 or Root_GN7V-58657 or Root_GN7V-54089 or Root_GN7V-56545 or Root_GN7V-55550 or Root_GN7V-48268 or Root_GN7V-53410 or Root_GN7V-48532 or Root_GN7V-53469 or Root_GN7V-52423 or Root_GN7V-60720 or Root_GN7V-58740

322. Root R 2.4.1.123-RXN c
   Root_MNXM127 + Root_MNXM89795 -> Root_MNXM17 + Root_MNXM1 + Root_MNXM878  (cytosol)
   Genes: Root_GN7V-41491 or Root_GN7V-54639 or Root_GN7V-56099 or Root_GN7V-57058 or Root_GN7V-58483 or Root_GN7V-62267 or Root_G-9692

323. Root R SUCROSE-SYNTHASE-RXN c
   Root_MNXM175 + Root_UDP-GLUCOSE <-> Root_MNXM167 + Root_MNXM17 + Root_MNXM1  (cytosol)
   Genes: Root_GN7V-40536 or Root_GN7V-45788 or Root_GN7V-52256 or Root_GN7V-53194 or Root_GN7V-56389 or Root_GN7V-58245 or Root_GN7V-60190 or Root_GN7V-60612 or Root_GN7V-60904

324. Root R RXN-1461 c
   Root_MNXM167 + Root_MNXM2 -> Root_MNXM1542 + Root_MNXM99  (cytosol)
   Genes: Root_GN7V-64654 or Root_GN7V-64800 or Root_GN7V-65382 or Root_GN7V-65484 or Root_GN7V-65620 or Root_GN7V-65687 or Root_GN7V-66198 or Root_GN7V-66205 or Root_GN7V-66635 or Root_GN7V-66689

325. Root R FRUCTOKINASE-RXN c
   Root_MNXM1542 + Root_MNXM3 -> Root_MNXM1 + Root_MNXM7 + Root_MNXM89621  (cytosol)
   Genes: Root_GN7V-43253 or Root_GN7V-57088 or Root_GN7V-49822 or Root_GN7V-41644 or Root_GN7V-48590 or Root_GN7V-64116 or Root_GN7V-49301 or Root_GN7V-53562 or Root_GN7V-41806 or Root_GN7V-42255 or Root_GN7V-52535 or Root_GN7V-65154 or Root_GN7V-66647 or Root_GN7V-42008 or Root_GN7V-42034 or Root_GN7V-43016 or Root_GN7V-44554 or Root_GN7V-44804 or Root_GN7V-46338 or Root_GN7V-48779 or Root_GN7V-51426 or Root_GN7V-54580 or Root_GN7V-55152 or Root_GN7V-56351 or Root_GN7V-56680 or Root_GN7V-56901 or Root_GN7V-57910 or Root_GN7V-57998 or Root_GN7V-59246 or Root_GN7V-62134 or Root_GN7V-63455

326. Root R 1.5.1.8-RXN c
   Root_MNXM1 + Root_MNXM20 + Root_MNXM6 + Root_MNXM78 -> Root_MNXM2 + Root_MNXM384 + Root_MNXM5  (cytosol)
   Genes: Root_GN7V-48641 or Root_GN7V-59155

327. Root R 1.5.1.9-RXN c
   Root_MNXM2 + Root_MNXM384 + Root_MNXM8 -> Root_MNXM10 + Root_MNXM1 + Root_MNXM89557 + Root_MNXM89905  (cytosol)
   Genes: Root_GN7V-48641 or Root_GN7V-59155

328. Root R RXN-12754 c
   Root_MNXM10 + Root_MNXM2 -> Root_MNXM5377  (cytosol)

329. Root R RXN-12752 c
   Root_MNXM5377 <-> Root_MNXM1964  (cytosol)
   Genes: Root_GN7V-51722 or Root_GN7V-65459

330. Root R 4.2.1.93-RXN c
   Root_MNXM1964 + Root_MNXM3 -> Root_MNXM10 + Root_MNXM1 + Root_MNXM7 + Root_MNXM9  (cytosol)
   Genes: Root_GN7V-65869 or Root_GN7V-65879

331. Root R RXN0-5330-(NAD) c
   Root_MNXM10 + Root_MNXM176 + Root_MNXM1 -> Root_MNXM202 + Root_MNXM8  (cytosol)
   Genes: Root_GN7V-58428 or Root_GN7V-45650 or Root_GN7V-63423 or Root_GN7V-44520 or Root_GN7V-62194 or Root_GN7V-62049 or Root_GN7V-43963 or Root_GN7V-43845 or Root_GN7V-55833 or Root_GN7V-61933 or Root_GN7V-42805 or Root_GN7V-41653 or Root_GN7V-47605 or Root_GN7V-53288 or Root_GN7V-64914 or Root_GN7V-64985 or Root_GN7V-65231 or Root_GN7V-65255 or Root_GN7V-65277 or Root_GN7V-65322 or Root_GN7V-65435 or Root_GN7V-65471 or Root_GN7V-66053 or Root_GN7V-66880

332. Root R ALLYSINE-DEHYDROG-RXN c
   Root_MNXM2 + Root_MNXM89905 + Root_MNXM8 -> Root_MNXM10 + 2 Root_MNXM1 + Root_MNXM268  (cytosol)

333. Root R 2-DEHYDROPANTOATE-REDUCT-RXN c
   Root_MNXM1 + Root_MNXM6 + Root_MNXM959 -> Root_MNXM593 + Root_MNXM5  (cytosol)

334. Root R PANTOATE-BETA-ALANINE-LIG-RXN c
   Root_MNXM144 + Root_MNXM3 + Root_MNXM593 -> Root_MNXM11 + Root_MNXM14 + Root_MNXM1 + Root_MNXM364  (cytosol)
   Genes: Root_GN7V-42423 or Root_GN7V-49893

335. Root R RXN-12019 c
   Root_MNXM105630 + Root_MNXM148 + Root_MNXM14 + 2 Root_MNXM1 -> Root_MNXM287 + Root_MNXM96993  (cytosol)
   Genes: Root_GN7V-57753 or Root_GN7V-57103 or Root_GN7V-53124

336. Root R ADENYLYLSULFATASE-RXN c
   Root_MNXM287 + Root_MNXM2 -> Root_MNXM14 + 2 Root_MNXM1 + Root_MNXM58  (cytosol)
   Genes: Root_GN7V-45291 or Root_GN7V-55529 or Root_GN7V-53442 or Root_GN7V-57683 or Root_GN7V-40966 or Root_GN7V-65003 or Root_GN7V-65943 or Root_GN7V-66061 or Root_GN7V-66113 or Root_GN7V-66553 or Root_GN7V-66750

337. Root R 2.7.7.1-RXN c
   Root_MNXM1 + Root_MNXM355 + Root_MNXM3 -> Root_MNXM11 + Root_MNXM8  (cytosol)
   Genes: Root_GN7V-67005 or Root_GN7V-41394 or Root_GN7V-46041 or Root_GN7V-51385 or Root_GN7V-56116

338. Root R AMINOBUTDEHYDROG-RXN c
   Root_MNXM2 + Root_MNXM422 + Root_MNXM8 -> Root_MNXM10 + Root_MNXM192 + 2 Root_MNXM1  (cytosol)
   Genes: Root_GN7V-64493 or Root_GN7V-50376 or Root_GN7V-48797

339. Root R 2.7.7.13-RXN c
   Root_MNXM1 + Root_MNXM51 + Root_MNXM721 -> Root_MNXM11 + Root_MNXM82  (cytosol)
   Genes: Root_GN7V-42597 or Root_GN7V-46438 or Root_GN7V-47333 or Root_GN7V-51872 or Root_GN7V-54288 or Root_GN7V-60421 or Root_GN7V-60462 or Root_GN7V-63757 or Root_GN7V-64368

340. Root R GDPMANDEHYDRA-RXN c
   Root_MNXM82 -> Root_MNXM2 + Root_MNXM516  (cytosol)
   Genes: Root_GN7V-42885 or Root_GN7V-49966

341. Root R 2PGADEHYDRAT-RXN c
   Root_MNXM275 <-> Root_MNXM2 + Root_MNXM73  (cytosol)
   Genes: Root_GN7V-67025 or Root_GN7V-44854 or Root_GN7V-46590 or Root_GN7V-47221 or Root_GN7V-49356 or Root_GN7V-49637 or Root_GN7V-50400 or Root_GN7V-51954 or Root_GN7V-52425 or Root_GN7V-54890 or Root_GN7V-55581 or Root_GN7V-62851 or Root_GN7V-64362

342. Root R 3-CH3-2-OXOBUTANOATE-OH-CH3-XFER-RXN c
   Root_MNXM183 + Root_MNXM238 + Root_MNXM2 -> Root_MNXM79 + Root_MNXM959  (cytosol)
   Genes: Root_GN7V-53644 or Root_GN7V-55909 or Root_GN7V-56312

343. Root R 3.1.3.74-RXN c
   Root_MNXM161 + Root_MNXM2 -> Root_MNXM311 + Root_MNXM9  (cytosol)
   Genes: Root_GN7V-64664 or Root_GN7V-64792 or Root_GN7V-64830 or Root_GN7V-64856 or Root_GN7V-65036 or Root_GN7V-65099 or Root_GN7V-65276 or Root_GN7V-65544 or Root_GN7V-65714 or Root_GN7V-65716 or Root_GN7V-66131 or Root_GN7V-66426 or Root_GN7V-66597 or Root_GN7V-66619 or Root_GN7V-66730 or Root_GN7V-67069 or Root_GN7V-67131 or Root_GN7V-67228 or Root_GN7V-67273

344. Root R PYRIDOXINE-4-DEHYDROGENASE-RXN c
   Root_MNXM419 + Root_MNXM5 <-> Root_MNXM1 + Root_MNXM311 + Root_MNXM6  (cytosol)
   Genes: Root_GN7V-47770 or Root_GN7V-58499 or Root_GN7V-65942

345. Root R ALANINE--TRNA-LIGASE-RXN c
   Root_MNXM1 + Root_MNXM32 + Root_MNXM3 + Root_MNXM89576 -> Root_MNXM11 + Root_MNXM14 + Root_MNXM162942  (cytosol)
   Genes: Root_GN7V-65542 or Root_GN7V-67035 or Root_GN7V-47511 or Root_GN7V-52801 or Root_GN7V-56866 or Root_GN7V-64169

346. Root R ARGDECARBOX-RXN c
   Root_MNXM1 + Root_MNXM70 -> Root_MNXM13 + Root_MNXM328  (cytosol)
   Genes: Root_GN7V-43021 or Root_GN7V-52890 or Root_GN7V-57005

347. Root R ISOCITDEH-RXN c
   Root_MNXM162 + Root_MNXM5 <-> Root_MNXM13 + Root_MNXM20 + Root_MNXM6  (cytosol)
   Genes: Root_GN7V-41191 or Root_GN7V-41964 or Root_GN7V-49349 or Root_GN7V-50896 or Root_GN7V-54368 or Root_GN7V-59138

348. Root R RXN0-5224 c
   Root_MNXM1 + Root_MNXM60 <-> Root_MNXM13 + Root_MNXM2  (cytosol)

349. Root R ALLANTOATE-DEIMINASE-RXN c
   2 Root_MNXM1 + Root_MNXM2 + Root_MNXM584 <-> Root_MNXM13 + Root_MNXM15 + Root_MNXM97019  (cytosol)

350. TRS_AMMONIUM
   0.25 Leave_MNXM3 + Root_MNXM15 + 0.25 Root_MNXM3 -> Leave_MNXM15 + 0.25 Leave_MNXM1 + 0.25 Leave_MNXM7 + 0.25 Leave_MNXM9 + 0.25 Root_MNXM1 + 0.25 Root_MNXM7 + 0.25 Root_MNXM9  (cytosol)

351. Root R ARGININE--TRNA-LIGASE-RXN c
   Root_MNXM1 + Root_MNXM3 + Root_MNXM70 + Root_MNXM90751 -> Root_MNXM11 + Root_MNXM14 + Root_MNXM162827  (cytosol)
   Genes: Root_GN7V-44795 or Root_GN7V-44963 or Root_GN7V-54401 or Root_GN7V-59835 or Root_GN7V-60250

352. Root R ASPARAGINE--TRNA-LIGASE-RXN c
   Root_MNXM147 + Root_MNXM1 + Root_MNXM3 + Root_MNXM90665 -> Root_MNXM11 + Root_MNXM14 + Root_MNXM163775  (cytosol)
   Genes: Root_GN7V-44784 or Root_GN7V-46430 or Root_GN7V-50064 or Root_GN7V-50844 or Root_GN7V-53892 or Root_GN7V-56730 or Root_GN7V-60809

353. Root R ASPARTATE--TRNA-LIGASE-RXN c
   Root_MNXM1 + Root_MNXM3 + Root_MNXM42 + Root_MNXM90752 -> Root_MNXM11 + Root_MNXM14 + Root_MNXM167414  (cytosol)
   Genes: Root_GN7V-41292 or Root_GN7V-41484 or Root_GN7V-45004 or Root_GN7V-53358

354. Root R CYSTEINE--TRNA-LIGASE-RXN c
   Root_MNXM162355 + Root_MNXM1 + Root_MNXM3 + Root_MNXM55 -> Root_MNXM11 + Root_MNXM14 + Root_MNXM90012  (cytosol)
   Genes: Root_GN7V-43326 or Root_GN7V-44131 or Root_GN7V-44973 or Root_GN7V-52360 or Root_GN7V-55541

355. Root R CYTIDEAM2-RXN c
   Root_MNXM1 + Root_MNXM2 + Root_MNXM338 -> Root_MNXM15 + Root_MNXM288  (cytosol)
   Genes: Root_GN7V-43648 or Root_GN7V-53945 or Root_GN7V-59444 or Root_GN7V-61024

356. Root R ASNSYNA-RXN c
   Root_MNXM15 + Root_MNXM3 + Root_MNXM42 -> Root_MNXM11 + Root_MNXM147 + Root_MNXM14 + Root_MNXM1  (cytosol)
   Genes: Root_GN7V-64627 or Root_GN7V-65032 or Root_GN7V-45656 or Root_GN7V-47939 or Root_GN7V-52289 or Root_GN7V-53237 or Root_GN7V-56809 or Root_GN7V-60301 or Root_GN7V-62859

357. Root R ASPARAGHYD-RXN c
   Root_MNXM147 + Root_MNXM2 -> Root_MNXM15 + Root_MNXM42  (cytosol)
   Genes: Root_GN7V-45075 or Root_GN7V-50587 or Root_GN7V-49592 or Root_GN7V-55296 or Root_GN7V-42716 or Root_GN7V-53100 or Root_GN7V-62762

358. Root R GLUTAMATE-DEHYDROGENASE-NADP+-RXN c
   Root_MNXM2 + Root_MNXM5 + Root_MNXM89557 <-> Root_MNXM15 + Root_MNXM1 + Root_MNXM20 + Root_MNXM6  (cytosol)
   Genes: Root_GN7V-43745 or Root_GN7V-45912 or Root_GN7V-50276 or Root_GN7V-53809 or Root_GN7V-63547 or Root_GN7V-63988

359. Root R GLUTAMINESYN-RXN c
   Root_MNXM15 + Root_MNXM3 + Root_MNXM89557 -> Root_MNXM1 + Root_MNXM37 + Root_MNXM7 + Root_MNXM9  (cytosol)
   Genes: Root_GN7V-47920 or Root_GN7V-50185 or Root_GN7V-50283 or Root_GN7V-53236 or Root_GN7V-55666 or Root_GN7V-56667 or Root_GN7V-56833 or Root_GN7V-56947 or Root_GN7V-57534 or Root_GN7V-60144 or Root_GN7V-61211 or Root_GN7V-61885 or Root_GN7V-63540 or Root_GN7V-63589

360. Root R FADSYN-RXN c
   Root_MNXM119 + Root_MNXM1 + Root_MNXM3 -> Root_MNXM11 + Root_MNXM33  (cytosol)
   Genes: Root_GN7V-49475 or Root_GN7V-59117 or Root_GN7V-61020 or Root_GN7V-62896

361. Root R GLURS-RXN c
   Root_MNXM1 + Root_MNXM3 + Root_MNXM89557 + Root_MNXM90886 -> Root_MNXM11 + Root_MNXM14 + Root_MNXM164670  (cytosol)
   Genes: Root_GN7V-66667 or Root_GN7V-40866 or Root_GN7V-41380 or Root_GN7V-50443 or Root_GN7V-52622 or Root_GN7V-61448

362. Root R GLUTATHIONE-REDUCT-NADPH-RXN c
   Root_MNXM151 + Root_MNXM1 + Root_MNXM6 -> 2 Root_MNXM57 + Root_MNXM5  (cytosol)
   Genes: Root_GN7V-65802 or Root_GN7V-67290 or Root_GN7V-43768 or Root_GN7V-49552 or Root_GN7V-51135 or Root_GN7V-58185 or Root_GN7V-60196

363. Root R GLU6PDEHYDROG-RXN c
   Root_MNXM508 + Root_MNXM5 -> Root_MNXM1 + Root_MNXM429 + Root_MNXM6  (cytosol)
   Genes: Root_GN7V-45131 or Root_GN7V-46335 or Root_GN7V-47220 or Root_GN7V-49684 or Root_GN7V-53637 or Root_GN7V-55001 or Root_GN7V-57152 or Root_GN7V-60757 or Root_GN7V-61008 or Root_GN7V-63790

364. Root R GLUTDECARBOX-RXN c
   Root_MNXM1 + Root_MNXM89557 -> Root_MNXM13 + Root_MNXM192  (cytosol)
   Genes: Root_GN7V-47392 or Root_GN7V-49994 or Root_GN7V-51444 or Root_GN7V-55649 or Root_GN7V-57198 or Root_GN7V-57590 or Root_GN7V-59891 or Root_GN7V-60531 or Root_GN7V-62013 or Root_GN7V-63409

365. Root R GLYC3PDEHYDROGBIOSYN-RXN c
   Root_MNXM1 + Root_MNXM6 + Root_MNXM77 -> Root_MNXM5 + Root_MNXM66  (cytosol)

366. Root R MALIC-NADP-RXN c
   Root_MNXM5 + Root_MNXM98 -> Root_MNXM13 + Root_MNXM23 + Root_MNXM6  (cytosol)
   Genes: Root_GN7V-66052 or Root_GN7V-42245 or Root_GN7V-44256 or Root_GN7V-51054 or Root_GN7V-52713 or Root_GN7V-53121 or Root_GN7V-54579 or Root_GN7V-54855 or Root_GN7V-56733 or Root_GN7V-57208 or Root_GN7V-57420 or Root_GN7V-58296 or Root_GN7V-62030 or Root_GN7V-63610

367. Root R ALANINE-AMINOTRANSFERASE-RXN c
   Root_MNXM20 + Root_MNXM32 <-> Root_MNXM23 + Root_MNXM89557  (cytosol)
   Genes: Root_GN7V-46060 or Root_GN7V-51425 or Root_GN7V-59124 or Root_GN7V-53081 or Root_GN7V-64082 or Root_GN7V-42853

368. Root R RXN-6161 c
   Root_MNXM1 + Root_MNXM23 -> Root_MNXM13 + Root_MNXM75  (cytosol)

369. Root R RXN0-3962 c
   Root_MNXM2 + Root_MNXM5 + Root_MNXM75 -> 2 Root_MNXM1 + Root_MNXM26 + Root_MNXM6  (cytosol)

370. Root R GLYCEROL-KIN-RXN c
   Root_MNXM3 + Root_MNXM89612 <-> Root_MNXM1 + Root_MNXM66 + Root_MNXM7  (cytosol)
   Genes: Root_GN7V-66276 or Root_GN7V-41334 or Root_GN7V-47360 or Root_GN7V-63786

371. Root R GLYCINE--TRNA-LIGASE-RXN c
   Root_MNXM1 + Root_MNXM29 + Root_MNXM3 + Root_MNXM90340 -> Root_MNXM11 + Root_MNXM14 + Root_MNXM162943  (cytosol)
   Genes: Root_GN7V-50397 or Root_GN7V-50708 or Root_GN7V-51187 or Root_GN7V-58389 or Root_GN7V-62933

372. Root R HISTIDINE--TRNA-LIGASE-RXN c
   Root_MNXM134 + Root_MNXM1 + Root_MNXM3 + Root_MNXM90878 -> Root_MNXM11 + Root_MNXM14 + Root_MNXM167415  (cytosol)
   Genes: Root_GN7V-66765 or Root_GN7V-43783 or Root_GN7V-44759 or Root_GN7V-53710 or Root_GN7V-60252

373. Root R ISOLEUCINE--TRNA-LIGASE-RXN c
   Root_MNXM1 + Root_MNXM231 + Root_MNXM3 + Root_MNXM90879 -> Root_MNXM11 + Root_MNXM14 + Root_MNXM16648  (cytosol)
   Genes: Root_GN7V-48913 or Root_GN7V-49916 or Root_GN7V-58753